# Cardiolipin Biosynthesis CL(14:0/15:0/i-24:0/i-24:0) (SMP0274058)

Organism: Mus musculus
Category: Metabolite Pathway / Metabolic

## Summary
Cardiolipin (CL) is an important component of the inner mitochondrial membrane where it constitutes about 20% of the total lipid composition. It is essential for the optimal function of numerous enzymes that are involved in mitochondrial energy metabolism (Wikipedia). Cardiolipin biosynthesis occurs mainly in the mitochondria, but there also exists an alternative synthesis route for CDP-diacylglycerol that takes place in the endoplasmic reticulum. This second route may supplement this pathway. All membrane-localized enzymes are coloured dark green in the image. First, dihydroxyacetone phosphate (or glycerone phosphate) from glycolysis is used by the cytosolic enzyme glycerol-3-phosphate dehydrogenase [NAD(+)] to synthesize sn-glycerol 3-phosphate. Second, the mitochondrial outer membrane enzyme glycerol-3-phosphate acyltransferase esterifies an acyl-group to the sn-1 position of sn-glycerol 3-phosphate to form 1-acyl-sn-glycerol 3-phosphate (lysophosphatidic acid or LPA). Third, the enzyme 1-acyl-sn-glycerol-3-phosphate acyltransferase converts LPA into phosphatidic acid (PA or 1,2-diacyl-sn-glycerol 3-phosphate) by esterifying an acyl-group to the sn-2 position of the glycerol backbone. PA is then transferred to the inner mitochondrial membrane to continue cardiolipin synthesis. Fourth, magnesium-dependent phosphatidate cytidylyltransferase catalyzes the conversion of PA into CDP-diacylglycerol. Fifth, CDP-diacylglycerol--glycerol-3-phosphate 3-phosphatidyltransferase synthesizes phosphatidylglycerophosphate (PGP). Sixth, phosphatidylglycerophosphatase and protein-tyrosine phosphatase dephosphorylates PGP to form phosphatidylglycerol (PG). Last, cardiolipin synthase catalyzes the synthesis of cardiolipin by transferring a phosphatidyl group from a second CDP-diacylglycerol to PG. It requires a divalent metal cation cofactor.

## Reactions among these elements
1. Dihydroxyacetone phosphate + NADH => Glycerol 3-phosphate + NAD; catalysed by Glycerol-3-phosphate dehydrogenase [NAD(+)], cytoplasmic (Gpd1)
2. CDP-DG(14:0/15:0) + Glycerol 3-phosphate => PGP(14:0/15:0) + Cytidine monophosphate; catalysed by CDP-diacylglycerol--glycerol-3-phosphate 3-phosphatidyltransferase, mitochondrial
3. Tetradecanoyl-CoA  + Glycerol 3-phosphate => Coenzyme A + LysoPA(14:0/0:0); catalysed by Glycerol-3-phosphate acyltransferase (Gpam), glycerol-3-phosphate acyltransferase
4. LysoPA(14:0/0:0) + Pentadecanoyl-CoA => Coenzyme A + PA(14:0/15:0); catalysed by 1-Acyl-sn-glycerol-3-phosphate acyltransferase epsilon

## Proteins
Glycerol-3-phosphate dehydrogenase [NAD(+)], cytoplasmic (Gpd1, P13707); Glycerol-3-phosphate dehydrogenase [NAD(+)], cytoplasmic (Gpd1, Q5DTS5); 1-Acyl-sn-glycerol-3-phosphate acyltransferase epsilon (Agpat5, Q9D1E8); 1-acyl-sn-glycerol-3-phosphate acyltransferase epsilon (Agpat5, Q8CGN6); Phosphatidate cytidylyltransferase 2 (Cds2, Q99L43); Phosphatidate cytidylyltransferase 2 (Cds2, Q6NSU1); CDP-diacylglycerol--glycerol-3-phosphate 3-phosphatidyltransferase, mitochondrial (Pgs1, Q8BHF7); CDP-diacylglycerol--glycerol-3-phosphate 3-phosphatidyltransferase, mitochondrial (Pgs1, Q8R4R7); Phosphatidylglycerophosphatase and protein-tyrosine phosphatase 1 (Ptpmt1, Q66GT5); Phosphatidylglycerophosphatase and protein-tyrosine phosphatase 1 (Ptpmt1, Q9D622); Glycerol-3-phosphate acyltransferase; Cardiolipin synthase

## Genes in the diagram
Gpam, Crls1

## Metabolites
CDP-DG(14:0/15:0); CDP-DG(i-24:0/i-24:0); Coenzyme A; Cytidine monophosphate; Cytidine triphosphate; Dihydroxyacetone phosphate; Glycerol 3-phosphate; Hydrogen Ion; LysoPA(14:0/0:0); NAD; NADH; PA(14:0/15:0); Pentadecanoyl-CoA; PG(16:0/16:0); PGP(14:0/15:0); Phosphate; Pyrophosphate; Tetradecanoyl-CoA ; Water

## References
PMID 3027100, PMID 3755721, PMID 3015943, PMID 1721057, PMID 16682971, PMID 16141072